Generated from BioCyc Pathway/Genome Database (bernardnguyen/RetSynth): PWY-7799, PWY-7800
Organism: an organism or community that the file does not name
3 reactions and 4 genes.

reaction | equation | compartment | EC | gene rule | PMID
RXN-17851 | an N-terminal-L-methionyl-L-glutaminyl-[protein] + acetyl-CoA → an N-terminal Nalpha-acetyl-L-methionyl-L-glutaminyl-[protein] + CoA + H+ | CCO-CYTOSOL | - | HS12737 and HS10662 | -
RXN-17850 | an N-terminal-L-methionyl-L-asparginyl-[protein] + acetyl-CoA → an N-terminal-Nalpha-acetyl-L-methionyl-L-asparginyl-[protein] + CoA + H+ | CCO-CYTOSOL | - | HS12737 and HS10662 | -
RXN-17874 | an N-terminal-L-methionyl-L-cysteinyl-[protein] + H2O → an N-terminal cysteinyl-[protein] + L-methionine | CCO-CYTOSOL | 3.4.11.18 | (HS03371) or (HS08982) | -